Fructose and mannose metabolism in Limosilactobacillus panis DSM 6035
Subsystem of Lactobacillus panis DSM 6035 (Tjmoutinho/Lactobacillus), a genome-scale metabolic model of Limosilactobacillus panis DSM 6035. It holds 7 reactions and 8 genes.
The model file names no subsystems; reactions are grouped by the subsystem or pathway that their identifiers have in BiGG, VMH, KEGG or MetaCyc, so a group may be only a fragment of its pathway.

- NAD + Sorbitol <=> NADH + H+ + D-Fructose in the cytosol. D-Glucitol:NAD+ 2-oxidoreductase (EC 1.1.1.124, 1.1.1.138, 1.1.1.14), encoded by 1423782_._4_._peg_._1584 or 1423782_._4_._peg_._1824.
- ATP + D-Fructose <=> ADP + H+ + D-fructose-1-phosphate in the cytosol. ATP:D-fructose 1-phosphotransferase (EC 2.7.1.3), encoded by 1423782_._4_._peg_._551.
- ATP + D-fructose-1-phosphate <=> ADP + H+ + D-fructose-1,6-bisphosphate in the cytosol. ATP:D-fructose-1-phosphate 6-phosphotransferase (EC 2.7.1.56), encoded by 1423782_._4_._peg_._187.
- D-fructose-1-phosphate <=> Glycerone-phosphate + D-Glyceraldehyde in the cytosol. D-Fructose 1-phosphate D-glyceraldehyde-3-phosphate-lyase (EC 4.1.2.13), encoded by 1423782_._4_._peg_._1360.
- L-Rhamnulose 1-phosphate <=> Glycerone-phosphate + L-Lactaldehyde in the cytosol. L-Rhamnulose-1-phosphate lactaldehyde-lyase (EC 4.1.2.19), encoded by 1423782_._4_._peg_._937.
- ATP + D-Glyceraldehyde <=> ADP + H+ + Glyceraldehyde3-phosphate in the cytosol. ATP:D-glyceraldehyde 3-phosphotransferase (EC 2.7.1.28), encoded by 1423782_._4_._peg_._343.
- D-mannose-6-phosphate <=> D-Mannose1-phosphate in the cytosol. D-Mannose 6-phosphate 1,6-phosphomutase (EC 5.4.2.8), encoded by 1423782_._4_._peg_._1370.